Organism: Saccharomyces cerevisiae S288C
Source: YMDB

## Reactions of these enzymes among the pathway's metabolites
1. PA(10:0/14:0) + Hydrogen Ion + Cytidine triphosphate => Pyrophosphate + CDP-DG(10:0/14:0); enzyme: Phosphatidate cytidylyltransferase (CDS1), Phosphatidate cytidylyltransferase, mitochondrial (TAM41)
2. CDP-DG(10:0/14:0) + Glycerol 3-phosphate => PGP(16:0/16:0) + Hydrogen Ion + Cytidine monophosphate; enzyme: CDP-diacylglycerol--glycerol-3-phosphate 3-phosphatidyltransferase (PGS1)
3. PGP(16:0/16:0) + water => phosphate + PG(16:0/16:0); enzyme: Phosphatidylglycerophosphatase GEP4, mitochondrial (GEP4)
4. PG(16:0/16:0) + CDP-DG(15:1(9Z)/23:1(9Z)) => Cytidine monophosphate + Hydrogen Ion + CL(10:0/14:0/15:1(9Z)/23:1(9Z)); enzyme: Cardiolipin synthase (CRD1)
5. CL(10:0/14:0/15:1(9Z)/23:1(9Z)) => 1-MLCL(0:0/16:0/16:0/16:0); enzyme: Cld1p (N1P9W4)
6. 2-MLCL(16:0/16:0/16:0/0:0) => CL(10:0/14:0/15:1(9Z)/23:1(9Z)); enzyme: Taz1p (N1NWI7)

## Proteins
Probable 1-acyl-sn-glycerol-3-phosphate acyltransferase (SLC1, YDL052C, P33333); Glycerol-3-phosphate O-acyltransferase 1 (GPT1, YBL011W, P32784); Glycerol-3-phosphate O-acyltransferase 2 (GPT2, YKR067W, P36148); Lysophospholipid acyltransferase (ALE1, YOR175C, Q08548); CDP-diacylglycerol--glycerol-3-phosphate 3-phosphatidyltransferase (PGS1, YCL004W, P25578); Phosphatidate cytidylyltransferase (CDS1, YBR029C, P38221); Cardiolipin synthase (CRD1, YDL142C, Q07560); Lipase 5 (TGL5, YOR081C, Q12043); Lipase 4 (TGL4, YKR089C, P36165); Phosphatidylglycerophosphatase GEP4, mitochondrial (GEP4, YHR100C, P38812); Taz1p (N1NWI7); Cld1p (N1P9W4); Mitochondrial distribution and morphology protein 35 (MDM35, YKL053C-A, O60200); Mitochondrial distribution and morphology protein 10 (MDM10, YAL010C, P18409); Maintenance of mitochondrial morphology protein 1 (MMM1, YLL006W, P41800); Mitochondrial distribution and morphology protein 34 (MDM34, YGL219C, P53083); Phosphatidate cytidylyltransferase, mitochondrial (TAM41, YGR046W, P53230); Protein UPS1, mitochondrial (UPS1, YLR193C, Q05776); Lysophosphatidic acid:oleoyl-CoA acyltransferase 1 (LOA1, YPR139C, Q06508); Mitochondrial distribution and morphology protein 12 (MDM12, YOL009C, Q92328)

## Metabolites
Coenzyme A; Glycerol 3-phosphate; Pyrophosphate; LPA(16:0/0:0); Cytidine triphosphate; Palmityl-CoA; Dihydroxyacetone phosphate; Cytidine monophosphate; NADPH; NADP; hexadec-2-enoyl-CoA; palmitoyl-CoA; hydron; water; phosphate; PA(16:0/16:1(9Z)); CL(10:0/14:0/15:1(9Z)/23:1(9Z)); 1-MLCL(0:0/16:0/16:0/16:0); 2-MLCL(16:0/16:0/16:0/0:0); CDP-DG(10:0/14:0); CDP-DG(15:1(9Z)/23:1(9Z)); PA(10:0/14:0); PGP(16:0/16:0); PG(16:0/16:0); Glycerone phosphate

Pathway: Cardiolipin Biosynthesis CL(10:0/14:0/15:1(9Z)/23:1(9Z)) (PW004074)